Purine catabolism in Escherichia coli KTE61
Subsystem of AGORA2 Escherichia coli KTE61, a genome-scale metabolic model of Escherichia coli KTE61, version 2.01. It holds 17 reactions and 24 genes.

- 5-amino-1-(5-phospho-D-ribosyl)imidazole-4-carboxylate + H+ -> 5-amino-1-(5-phospho-D-ribosyl)imidazole + CO2 in the cytosol. 5aizc decarboxylase (EC 4.1.1.21), encoded by (A1SU_RS19635 and A1SU_RS19640) or A1SU_RS19640 or A1SU_RS19635.
- 5-Hydroxyisourate + H2O <-> 5-Hydroxy-2-oxo-4-ureido-2,5-dihydro-1H-imidazole-5-carboxylate + H+ in the cytosol. 5-Hydroxyisourate amidohydrolase, encoded by WP_016239497.1 or A1SU_RS16970.
- Adenosine + H2O + H+ -> Inosine + Ammonium in the cytosol. Adenosine Deaminase (EC 3.5.4.4), encoded by A1SU_RS14065 or WP_000567490.1.
- Inosine + phosphate <-> Hypoxanthine + alpha-D-Ribose 1-phosphate in the cytosol. Purine-Nucleoside Phosphorylase (Inosine) (EC 2.4.2.1, 2.4.2.15), encoded by A1SU_RS22315 or A1SU_RS10050 or (WP_000084573.1 or WP_000224879.1).
- Deoxyinosine + phosphate <-> 2-Deoxy-D-ribose 1-phosphate + Hypoxanthine in the cytosol. Purine-Nucleoside Phosphorylase (Deoxyinosine) (EC 2.4.2.1, 2.4.2.4), encoded by A1SU_RS22315 or A1SU_RS10050 or (WP_000084573.1 or WP_000224879.1).
- 2-deoxyadenosine + phosphate <-> 2-Deoxy-D-ribose 1-phosphate + Adenine in the cytosol. Purine-Nucleoside Phosphorylase (Deoxyadenosine) (EC 2.4.2.1), encoded by A1SU_RS22315 or A1SU_RS10050 or (WP_000084573.1 or WP_000224879.1).
- Deoxyguanosine + phosphate <-> 2-Deoxy-D-ribose 1-phosphate + Guanine in the cytosol. Purine-Nucleoside Phosphorylase (Deoxyguanosine) (EC 2.4.2.1, 2.4.2.4), encoded by A1SU_RS22315 or A1SU_RS10050 or (WP_000084573.1 or WP_000224879.1).
- Guanine + H2O + H+ -> Ammonium + Xanthine in the cytosol. Guanine Deaminase (EC 3.5.4.3), encoded by (A1SU_RS07495 or WP_001336279.1) or (WP_000567490.1 or A1SU_RS14065).
- Diphosphate + Xanthosine 5-phosphate <-> 5-Phospho-alpha-D-ribose 1-diphosphate + Xanthine in the cytosol. Xanthine phosphoribosyltransferase, reversible (EC 2.4.2.22, 2.4.2.8), encoded by A1SU_RS21640 or A1SU_RS21020 or WP_001291990.1.
- H2O + NAD+ + Xanthine -> H+ + NADH + Urate in the cytosol. Xanthine:NAD+ Oxidoreductase (EC 1.17.1.4), encoded by A1SU_RS20720 or (A1SU_RS07575 and A1SU_RS07570 and A1SU_RS07580).
- Guanosine + phosphate <-> Guanine + alpha-D-Ribose 1-phosphate in the cytosol. Purine-Nucleoside Phosphorylase (Guanosine) (EC 2.4.2.1, 2.4.2.15), encoded by A1SU_RS22315 or A1SU_RS10050 or (WP_000224879.1 or WP_000084573.1).
- Nebularine + phosphate <-> Purine + alpha-D-Ribose 1-phosphate in the cytosol. Purine nucleoside:orthophosphate ribosyltransferase, encoded by WP_000224879.1 or WP_000084573.1.
- Adenosine + H2O -> Adenine + D-ribose in the cytosol. adenosine hydrolase (EC 3.2.2.8), encoded by A1SU_RS22095 or A1SU_RS11425.
- Allantoin + H2O -> allantoate + H+ in the cytosol. allantoinase (EC 3.5.2.5), encoded by A1SU_RS19690.
- H2O + IMP -> Inosine + phosphate in the cytosol. 5-Nucleotidase (IMP) (EC 3.1.3.5, 3.1.3.99), encoded by A1SU_RS19845.
- NAD+ + (-)-Ureidoglycolate -> H+ + NADH + Oxalureate in the cytosol. ureidoglycolate dehydrogenase (EC 1.1.1.154), encoded by A1SU_RS19665 or A1SU_RS19665.
- NADP+ + (-)-Ureidoglycolate <-> H+ + NADPH + Oxalureate in the cytosol. (S)-urdglyc[c]:nad[c]P+ oxidoreductase (EC 1.1.1.154), encoded by A1SU_RS19665 or A1SU_RS19665.

Genes: A1SU_RS19635, A1SU_RS19640, WP_016239497.1, A1SU_RS16970, A1SU_RS14065, WP_000567490.1, A1SU_RS22095, A1SU_RS11425, A1SU_RS19690, A1SU_RS07495, WP_001336279.1, A1SU_RS19845, WP_000224879.1, WP_000084573.1, A1SU_RS22315, A1SU_RS10050, A1SU_RS19665, A1SU_RS21640, A1SU_RS21020, WP_001291990.1, A1SU_RS20720, A1SU_RS07575, A1SU_RS07570, A1SU_RS07580